One subsystem of EMBL GEMs Fusobacterium massiliense Marseille P2749, a genome-scale metabolic model of Fusobacterium massiliense Marseille P2749: 5 reactions and 5 genes.
The model file names no subsystems; reactions are grouped by the subsystem or pathway that their identifiers have in BiGG, VMH, KEGG or MetaCyc, so a group may be only a fragment of its pathway.

1. Histidase r, EC 4.3.1.3
   L-Histidine → Ammonium + Urocanate  (cytosol)
   Genes: WP_074016717.1

2. Urocanase, EC 4.2.1.49
   H2O + Urocanate → 4-Imidazolone-5-propanoate  (cytosol)
   Genes: WP_074016716.1

3. Imidazolonepropionase, EC 3.5.2.7
   H2O + 4-Imidazolone-5-propanoate → H+ + N-Formimidoyl-L-glutamate  (cytosol)
   Genes: WP_074016889.1

4. Formimidoylglutamase, EC 3.5.3.8
   H+ + H2O + N-Formimidoyl-L-glutamate → L-Glutamate + Formamide  (cytosol)
   Genes: WP_074015930.1

5. Phosphoribosylpyrophosphate synthetase, EC 2.7.6.1
   ATP + Alpha-D-Ribose 5-phosphate ⇌ AMP + H+ + 5-Phospho-alpha-D-ribose 1-diphosphate  (cytosol)
   Genes: WP_074015938.1

Subsystem: Histidine metabolism